One subsystem of 1009464.3 (emmamglass/bacterialvaginosis_interactions), a genome-scale metabolic model of Gardnerella vaginalis HMP9231: 8 reactions and 7 genes.
The model file names no subsystems; reactions are grouped by the subsystem or pathway that their identifiers have in BiGG, VMH, KEGG or MetaCyc, so a group may be only a fragment of its pathway.
The model names genes by KEGG entries, such as gvh:HMPREF9231_0090. These are probably homologs, not this organism's own genes.

- 4-Methyl-5--2-hydroxyethyl-thiazole + ATP <=> 4-Methyl-5--2-phosphoethyl-thiazole + ADP + H+ in the cytosol. Hydroxyethylthiazole Kinase (EC 2.7.1.50), encoded by gvh:HMPREF9231_0090 or gvh:HMPREF9231_0999.
- Toxopyrimidine + 4-Methyl-5--2-hydroxyethyl-thiazole => Thiamin + H2O in the cytosol. Thiamin Hydrolase (EC 3.5.99.2), encoded by gvh:HMPREF9231_0569.
- ATP + Thiamin <=> TPP + AMP + H+ in the cytosol. Thiamine Pyrophosphokinase (EC 2.7.6.2), encoded by gvg:HMPREF0421_21167.
- H2O + TPP <=> Phosphate + H+ + Thiamine phosphate in the cytosol. Thiamin Diphosphate Phosphohydrolase (EC 3.6.1.15), encoded by psuu:Psuf_007680.
- Thiamine phosphate + H2O => Phosphate + H+ + Thiamin in the cytosol. Rxnqt-4191.D (EC 3.1.3.-, 3.1.3.100, 3.1.3.2), encoded by psuu:Psuf_007680.
- Glycine => Iminoglycine + 2 H+ in the cytosol. glycine oxidase (EC 1.4.3.19), encoded by gvh:HMPREF9231_1298.
- ATP + Toxopyrimidine <=> ADP + H+ + 4-Amino-5-phosphomethyl-2-methylpyrimidine in the cytosol. Hydroxymethylpyrimidine Kinase (Phosphorylating) (EC 2.7.1.49), encoded by gvg:HMPREF0421_20209.
- 4-Amino-5-phosphomethyl-2-methylpyrimidine + ATP <=> 4-Amino-2-methyl-5-diphosphomethylpyrimidine + ADP in the cytosol. Hydroxymethylpyrimidine Phosphokinase (EC 2.7.4.7), encoded by gvg:HMPREF0421_20209.

Subsystem: Thiamine metabolism